Taurine and hypotaurine metabolism in Treponema pallidum (strain Nichols)
Subsystem of Path2Models BMID000000140597, a genome-scale metabolic model of Treponema pallidum (strain Nichols). It holds 3 reactions and 4 genes.
The model assigns no subsystems; reactions are grouped by the KEGG pathway of their KEGG reaction, so a group may be only a fragment of its pathway. Arrows are two-way because the pipeline did not curate directions.

- CoA + acetyl phosphate(2-) ⇌ acetyl-CoA(4-) + phosphate in the intracellular. acetyl-CoA:phosphate acetyltransferase (EC 2.3.1.8), encoded by TP0094.
- acetyl phosphate(2-) + ADP ⇌ acetate + ATP in the intracellular. ATP:acetate phosphotransferase (EC 2.7.2.1, 2.7.2.15), encoded by TP0476.
- H2O + NAD(+) + L-glutamate ⇌ H(+) + NADH(2-) + NH4(+) + 2-oxoglutarate in the intracellular. L-glutamate:NAD+ oxidoreductase (deaminating) (EC 1.4.1.2, 1.4.1.3, 1.4.1.4), encoded by TP0223 or TP0735.

Genes: TP0094, TP0476, TP0223, TP0735